B3M02 (sirno/niche_expansion_data): Pyruvate metabolism
Organism: an organism or community that the file does not name
12 reactions and 19 genes.
The model file names no subsystems; reactions are grouped by the subsystem or pathway that their identifiers have in BiGG, VMH, KEGG or MetaCyc, so a group may be only a fragment of its pathway.

1. Acetate kinase, EC 2.7.2.15
   Acetate + ATP ⇌ Acetyl phosphate + ADP  (cytosol)
   Genes: SEED_fig_6666666_336701_peg_879 or SEED_fig_6666666_336701_peg_957

2. Phosphotransacetylase, EC 2.3.1.8
   Acetyl-CoA + Phosphate ⇌ Acetyl phosphate + Coenzyme A  (cytosol)
   Genes: SEED_fig_6666666_336701_peg_878

3. Acetyl-CoA synthetase, EC 6.2.1.1
   Acetate + ATP + Coenzyme A → Acetyl-CoA + AMP + Diphosphate  (cytosol)
   Genes: SEED_fig_6666666_336701_peg_481

4. Acetaldehyde dehydrogenase (acetylating), EC 1.2.1.10
   Acetaldehyde + Coenzyme A + Nicotinamide adenine dinucleotide ⇌ Acetyl-CoA + H+ + Nicotinamide adenine dinucleotide - reduced  (cytosol)
   Genes: SEED_fig_6666666_336701_peg_2110 or SEED_fig_6666666_336701_peg_537

5. Acetaldehyde dehydrogenase
   Acetyl-CoA + 2 H+ + 2 Nicotinamide adenine dinucleotide - reduced → Coenzyme A + Ethanol + 2 Nicotinamide adenine dinucleotide  (cytosol)
   Genes: SEED_fig_6666666_336701_peg_537

6. Alcohol dehydrogenase (ethanol), EC 1.1.1.71
   Ethanol + Nicotinamide adenine dinucleotide ⇌ Acetaldehyde + H+ + Nicotinamide adenine dinucleotide - reduced  (cytosol)
   Genes: SEED_fig_6666666_336701_peg_1499 or SEED_fig_6666666_336701_peg_2780 or SEED_fig_6666666_336701_peg_537

7. Aldose reductase (acetol)
   Acetol + H+ + Nicotinamide adenine dinucleotide phosphate - reduced → (S)-Propane-1,2-diol + Nicotinamide adenine dinucleotide phosphate  (cytosol)

8. D-lactate dehydrogenase, EC 1.1.1.28
   D-Lactate + Nicotinamide adenine dinucleotide ⇌ H+ + Nicotinamide adenine dinucleotide - reduced + Pyruvate  (cytosol)
   Genes: SEED_fig_6666666_336701_peg_1117 or SEED_fig_6666666_336701_peg_914

9. Pyruvate formate lyase, EC 2.3.1.54
   Coenzyme A + Pyruvate → Acetyl-CoA + Formate  (cytosol)
   Genes: SEED_fig_6666666_336701_peg_882 or SEED_fig_6666666_336701_peg_883 or SEED_fig_6666666_336701_peg_97 or (SEED_fig_6666666_336701_peg_882 and SEED_fig_6666666_336701_peg_883) or (SEED_fig_6666666_336701_peg_882 and SEED_fig_6666666_336701_peg_97) or (SEED_fig_6666666_336701_peg_882 and SEED_fig_6666666_336701_peg_883 and SEED_fig_6666666_336701_peg_97)

10. Pyruvate flavodoxin oxidoreductase, EC 1.2.7.-, 1.2.7.1
   Coenzyme A + H+ + Pyruvate + Flavodoxin (oxidized) - obsolete → Acetyl-CoA + CO2 + Flavodoxin (reduced) - obsolete  (cytosol)
   Genes: SEED_fig_6666666_336701_peg_2404 or SEED_fig_6666666_336701_peg_2545 or SEED_fig_6666666_336701_peg_38 or SEED_fig_6666666_336701_peg_887

11. Pyruvate synthase
   Coenzyme A + 2 Flavodoxin semi oxidized + Pyruvate → Acetyl-CoA + CO2 + 2 Flavodoxin reduced + H+  (cytosol)
   Genes: SEED_fig_6666666_336701_peg_2545 or SEED_fig_6666666_336701_peg_887

12. Oxaloacetate decarboxylase, EC 4.1.1.3
   H+ + Oxaloacetate → CO2 + Pyruvate  (cytosol)
   Genes: SEED_fig_6666666_336701_peg_2099 and SEED_fig_6666666_336701_peg_2100

Genes: SEED_fig_6666666_336701_peg_2110, SEED_fig_6666666_336701_peg_537, SEED_fig_6666666_336701_peg_879, SEED_fig_6666666_336701_peg_957, SEED_fig_6666666_336701_peg_481, SEED_fig_6666666_336701_peg_1499, SEED_fig_6666666_336701_peg_2780, SEED_fig_6666666_336701_peg_1117, SEED_fig_6666666_336701_peg_914, SEED_fig_6666666_336701_peg_2099, SEED_fig_6666666_336701_peg_2100, SEED_fig_6666666_336701_peg_882, SEED_fig_6666666_336701_peg_883, SEED_fig_6666666_336701_peg_97, SEED_fig_6666666_336701_peg_2404, SEED_fig_6666666_336701_peg_2545, SEED_fig_6666666_336701_peg_38, SEED_fig_6666666_336701_peg_887, SEED_fig_6666666_336701_peg_878